Exchange and demand reactions in an organism or community that the file does not name
Subsystem of 2019_23_04_model (nhungpham1707/Cutaneo_GEM), a genome-scale metabolic model of an organism or community that the file does not name. It holds 189 reactions.

Boundary reactions, cytosol, leaves the system: 2',3'-cyclic AMP; biomass; YHR005C, myristoylated at G2, palmitoylated at C3; palmitoylated YAL014C; palmitoylated YAL030W; palmitoylated YBR023C; palmitoylated YDR468C; lipid_body.

Boundary reactions, endoplasmic reticulum, leaves the system: O-mannosylated protein; farnesylated protein with methylated C-terminal; geranylgeranylated protein with methylated C-terminal; glycan G13046; episteryl palmitoleate; lanosteryl palmitoleate.

Boundary reactions, vm, leaves the system: palmitoylated YEL013W.

Boundary reactions, vacuole, leaves the system: PIB1:phosphatidylinositol 3-phosphate.

Boundary reactions, ce, leaves the system: 1D-myo-inositol 4,5-bisphosphate:AVO1:AVO2:BIT61:LST8:SLM1:TOR2:TSC11; 1D-myo-inositol 4,5-bisphosphate:AVO1:AVO2:BIT61:LST8:SLM2:TOR2:TSC11.

Boundary reactions, extracellular space, leaves the system: (1->3)-beta-D-glucan; (R)-carnitine; (R)-lactate; (R)-pantothenate; (R,R)-2,3-butanediol; (S)-3-methyl-2-oxopentanoate; (S)-lactate; (S)-malate; 1-(sn-glycero-3-phospho)-1D-myo-inositol; 1-acylglycerophosphocholine; 2'-deoxyadenosine; deoxycytidine; 2'-deoxyguanosine; 2'-deoxyinosine; 2'-deoxyuridine; 2-hydroxybutyric acid; 2-isopropylmalate; 2-methylbutanol; 2-methylbutanal; 2-methylbutyl acetate; 2-oxoglutarate; 2-phenylethanol; 3-methylbutanal; 4-aminobenzoate; 5-aminolevulinate; 7,8-diaminononanoate; 8-amino-7-oxononanoate; 9H-xanthine; acetaldehyde; acetate; adenine; adenosine; adenosine 3',5'-bismonophosphate; allantoate; allantoin; alpha,alpha-trehalose; alpha-D-glucosamine 6-phosphate; ammonium; bicarbonate; biotin; carbon dioxide; choline; citrate(3-); cytidine; cytosine; D-arabinose; D-fructose; D-galactose; D-galacturonate; D-glucitol; D-mannose; D-ribose; D-xylose; decanoate; dTTP; episterol; ergosterol; ethanol; ethanolamine; ethyl acetate; fatty acid; fecosterol; FMN; formate; fumarate; gamma-amino-gamma-cyanobutanoic acid; gamma-aminobutyrate; glutathione; glutathione disulfide; glycerol; L-glycine; glycolaldehyde; glyoxylate; guanine; guanosine; hexadecanal; hypoxanthine; indol-3-ylacetaldehyde; inosine; isoamyl acetate; isoamylol; isobutanol; isobutyl acetate; isobutyraldehyde; L-alanine; L-arabinitol; L-arabinose; L-arginine; L-asparagine; L-aspartate; L-cysteine; L-glucitol; L-glutamate; L-glutamine; L-histidine; L-isoleucine; L-leucine; L-lysine; L-methionine; L-phenylalanine; L-proline; L-serine; L-sorbose; L-threonine; L-tryptophan; L-tyrosine; L-valine; lanosterol; laurate; lignoceric acid; linoleic acid; maltose; melibiose; myo-inositol; myristate; myristoleate; N,N'-diformyldityrosine; NADP(+); nicotinate; NMN; octanoate; oleate; ornithine; oxaloacetate(2-); palmitate; palmitoleate; pectin; phenethyl acetate; phenylacetaldehyde; phospholipid; putrescine; pyridoxine; pyruvate; riboflavin; S-adenosyl-L-methionine; S-methyl-L-methionine; sn-glycero-3-phosphocholine; spermidine; spermine; stearate; succinate; sucrose; sulphite; taurine; thiamine(1+); thiamine(1+) diphosphate(1-); thiamine(1+) monophosphate; thymidine; thymine; tryptophol.

Boundary reactions, extracellular space, leaves the system: uracil; uridine; xanthosine; xylitol; zymosterol; 5-formyltetrahydrofolic acid; folic acid; (R)-mevalonate; decane; hexadecane; tributyrin.

Boundary reactions, extracellular space, both ways: D-glucose; H+; iron(2+); oxygen; phosphate; potassium; sodium; sulphate; urea; H2O.